Leptolyngbya_sp.O-77 (paromita98/RECONSTRUCTION-OF-GENOME-SCALE-METABOLIC-MODEL), a genome-scale metabolic model of an organism or community that the file does not name: subsystems with one or two reactions (part 2 of 5)

L-lyxonate degradation
1. 2,5-dioxopentanoate:NADP+ 5-oxidoreductase (rxn00196_c0), EC 1.2.1.26
   H2O + NADP + 2,5-Dioxopentanoate <=> 2 H+ + 2-Oxoglutarate + NADPH  (cytosol)
   Genes: NZ_AP017367_1_1610147_1608759 or NZ_AP017367_1_2937659_2939098 or NZ_AP017367_1_3377048_3378463 or NZ_AP017367_1_3406301_3404772 or NZ_AP017367_1_834829_833447

D-xylose degradation V
1. 2,5-dioxopentanoate:NADP+ 5-oxidoreductase (rxn00196_c0), EC 1.2.1.26
   H2O + NADP + 2,5-Dioxopentanoate <=> 2 H+ + 2-Oxoglutarate + NADPH  (cytosol)
   Genes: NZ_AP017367_1_1610147_1608759 or NZ_AP017367_1_2937659_2939098 or NZ_AP017367_1_3377048_3378463 or NZ_AP017367_1_3406301_3404772 or NZ_AP017367_1_834829_833447
2. D-Xylonate hydro-lyase (rxn01753_c0), EC 4.2.1.82
   D-Xylonate => H2O + 2-Dehydro-3-deoxy-D-xylonate  (cytosol)
   Genes: NZ_AP017367_1_753655_751985

FeMo cofactor biosynthesis
1. acetyl-CoA:2-oxoglutarate C-acetyltransferase (thioester-hydrolysing, carboxymethyl forming) (rxn00202_c0), EC 2.3.3.14, 4.1.3.21
   H+ + CoA + Homocitrate <=> H2O + 2-Oxoglutarate + Acetyl-CoA  (cytosol)
   Genes: NZ_AP017367_1_5241437_5240370

oxalate degradation IV
1. oxalate:oxygen oxidoreductase (rxn00204_c0), EC 1.2.3.4
   2 H+ + O2 + Oxalate => 2 CO2 + H2O2  (cytosol)
   Genes: NZ_AP017367_1_5063446_5064894

UDP-alpha-D-glucuronate biosynthesis (from UDP-glucose)
1. UDP-glucose:NAD+ 6-oxidoreductase (rxn00211_c0), EC 1.1.1.22
   H2O + 2 NAD + UDP-glucose <=> 3 H+ + 2 NADH + UDPglucuronate  (cytosol)
   Genes: NZ_AP017367_1_3296351_3294978

teichuronic acid biosynthesis (B. subtilis 168)
1. UDP-glucose:NAD+ 6-oxidoreductase (rxn00211_c0), EC 1.1.1.22
   H2O + 2 NAD + UDP-glucose <=> 3 H+ + 2 NADH + UDPglucuronate  (cytosol)
   Genes: NZ_AP017367_1_3296351_3294978
2. UDP-N-acetyl-D-glucosamine 4-epimerase (rxn00295_c0), EC 5.1.3.2
   UDP-N-acetylglucosamine <=> UDP-N-acetyl-D-galactosamine  (cytosol)
   Genes: NZ_AP017367_1_220727_221689

glycine degradation (Stickland reaction)
1. ATP:acetate phosphotransferase (rxn00225_c0), EC 2.7.2.1
   ATP + Acetate <=> ADP + Acetylphosphate  (cytosol)
   Genes: NZ_AP017367_1_369981_371189

glycine biosynthesis III
1. L-Alanine:glyoxylate aminotransferase (rxn00272_c0), EC 2.6.1.44
   Glyoxalate + L-Alanine => Pyruvate + Glycine  (cytosol)
   Genes: NZ_AP017367_1_2435402_2436535

L-alanine degradation IV
1. L-Alanine:NAD+ oxidoreductase (deaminating) (rxn00278_c0), EC 1.4.1.1
   H2O + NAD + L-Alanine => H+ + Pyruvate + NH3 + NADH  (cytosol)
   Genes: NZ_AP017367_1_4510150_4509080

L-alanine degradation I
1. alanine racemase (rxn00283_c0), EC 5.1.1.10, 5.1.1.1
   L-Alanine <=> D-Alanine  (cytosol)
   Genes: NZ_AP017367_1_1211290_1212405

ansatrienin biosynthesis
1. alanine racemase (rxn00283_c0), EC 5.1.1.10, 5.1.1.1
   L-Alanine <=> D-Alanine  (cytosol)
   Genes: NZ_AP017367_1_1211290_1212405

PWY-8072
1. alanine racemase (rxn00283_c0), EC 5.1.1.10, 5.1.1.1
   L-Alanine <=> D-Alanine  (cytosol)
   Genes: NZ_AP017367_1_1211290_1212405

adipate biosynthesis
1. Succinate:CoA ligase (ADP-forming) (rxn00285_c0), EC 6.2.1.5
   ATP + CoA + Succinate <=> Phosphate + ADP + Succinyl-CoA  (cytosol)
   Genes: NZ_AP017367_1_2642024_2642890
2. Itaconate:CoA ligase (ADP-forming) (rxn01731_c0), EC 6.2.1.5
   H+ + ATP + CoA + Itaconate <=> Phosphate + ADP + Itaconyl-CoA  (cytosol)
   Genes: NZ_AP017367_1_2642024_2642890

adipate degradation
1. Succinate:CoA ligase (ADP-forming) (rxn00285_c0), EC 6.2.1.5
   ATP + CoA + Succinate <=> Phosphate + ADP + Succinyl-CoA  (cytosol)
   Genes: NZ_AP017367_1_2642024_2642890
2. Itaconate:CoA ligase (ADP-forming) (rxn01731_c0), EC 6.2.1.5
   H+ + ATP + CoA + Itaconate <=> Phosphate + ADP + Itaconyl-CoA  (cytosol)
   Genes: NZ_AP017367_1_2642024_2642890

UDP-N-acetyl-D-galactosamine biosynthesis I
1. UDP-N-acetyl-D-glucosamine 4-epimerase (rxn00295_c0), EC 5.1.3.2
   UDP-N-acetylglucosamine <=> UDP-N-acetyl-D-galactosamine  (cytosol)
   Genes: NZ_AP017367_1_220727_221689

6-hydroxymethyl-dihydropterin diphosphate biosynthesis III (Chlamydia)
1. GTP 7,8-8,9-dihydrolase (diphosphate-forming) (rxn00300_c0), EC 3.5.4.25
   3 H2O + GTP => PPi + 3 H+ + Formate + 2,5-Diamino-6-(5'-phosphoribosylamino)-4-pyrimidineone  (cytosol)
   Genes: NZ_AP017367_1_3371442_3369886
2. 2-amino-4-hydroxy-6-(D-erythro-1,2,3-trihydroxypropyl)-7,8-dihydropteridine glycolaldehyde-lyase (rxn02504_c0), EC 4.1.2.25
   Dihydroneopterin => Glycolaldehyde + 6-hydroxymethyl dihydropterin  (cytosol)

3-dehydroquinate biosynthesis II (archaea)
1. ATP:L-aspartate 4-phosphotransferase (rxn00337_c0), EC 2.7.2.4
   ATP + L-Aspartate <=> ADP + 4-Phospho-L-aspartate  (cytosol)
2. L-Aspartate-4-semialdehyde:NADP+ oxidoreductase (phosphorylating) (rxn01643_c0), EC 1.2.1.11
   Phosphate + NADP + L-Aspartate4-semialdehyde <=> H+ + NADPH + 4-Phospho-L-aspartate  (cytosol)
   Genes: NZ_AP017367_1_4142046_4141057

spermidine biosynthesis II
1. ATP:L-aspartate 4-phosphotransferase (rxn00337_c0), EC 2.7.2.4
   ATP + L-Aspartate <=> ADP + 4-Phospho-L-aspartate  (cytosol)
2. L-Aspartate-4-semialdehyde:NADP+ oxidoreductase (phosphorylating) (rxn01643_c0), EC 1.2.1.11
   Phosphate + NADP + L-Aspartate4-semialdehyde <=> H+ + NADPH + 4-Phospho-L-aspartate  (cytosol)
   Genes: NZ_AP017367_1_4142046_4141057

grixazone biosynthesis
1. ATP:L-aspartate 4-phosphotransferase (rxn00337_c0), EC 2.7.2.4
   ATP + L-Aspartate <=> ADP + 4-Phospho-L-aspartate  (cytosol)
2. L-Aspartate-4-semialdehyde:NADP+ oxidoreductase (phosphorylating) (rxn01643_c0), EC 1.2.1.11
   Phosphate + NADP + L-Aspartate4-semialdehyde <=> H+ + NADPH + 4-Phospho-L-aspartate  (cytosol)
   Genes: NZ_AP017367_1_4142046_4141057

platensimycin biosynthesis
1. ATP:L-aspartate 4-phosphotransferase (rxn00337_c0), EC 2.7.2.4
   ATP + L-Aspartate <=> ADP + 4-Phospho-L-aspartate  (cytosol)
2. L-Aspartate-4-semialdehyde:NADP+ oxidoreductase (phosphorylating) (rxn01643_c0), EC 1.2.1.11
   Phosphate + NADP + L-Aspartate4-semialdehyde <=> H+ + NADPH + 4-Phospho-L-aspartate  (cytosol)
   Genes: NZ_AP017367_1_4142046_4141057

cremeomycin biosynthesis
1. ATP:L-aspartate 4-phosphotransferase (rxn00337_c0), EC 2.7.2.4
   ATP + L-Aspartate <=> ADP + 4-Phospho-L-aspartate  (cytosol)
2. L-Aspartate-4-semialdehyde:NADP+ oxidoreductase (phosphorylating) (rxn01643_c0), EC 1.2.1.11
   Phosphate + NADP + L-Aspartate4-semialdehyde <=> H+ + NADPH + 4-Phospho-L-aspartate  (cytosol)
   Genes: NZ_AP017367_1_4142046_4141057

PWY-6559-2
1. ATP:L-aspartate 4-phosphotransferase (rxn00337_c0), EC 2.7.2.4
   ATP + L-Aspartate <=> ADP + 4-Phospho-L-aspartate  (cytosol)
2. L-Aspartate-4-semialdehyde:NADP+ oxidoreductase (phosphorylating) (rxn01643_c0), EC 1.2.1.11
   Phosphate + NADP + L-Aspartate4-semialdehyde <=> H+ + NADPH + 4-Phospho-L-aspartate  (cytosol)
   Genes: NZ_AP017367_1_4142046_4141057

PWY-8419
1. L-Aspartate ammonia-lyase (rxn00347_c0), EC 4.3.1.1
   L-Aspartate => NH3 + Fumarate  (cytosol)
   Genes: NZ_AP017367_1_2391828_2390440

glutathione-mediated detoxification I
1. glutathione gamma-glutamylaminopeptidase (rxn00350_c0), EC 3.4.19.13
   H2O + GSH => L-Glutamate + Cys-Gly  (cytosol)
   Genes: NZ_AP017367_1_800873_799293
2. L-Cysteine hydrogen-sulfide-lyase (deaminating; pyruvate-forming) (rxn00566_c0), EC 4.4.1.1, 4.4.1.28
   H2O + L-Cysteine => H+ + Pyruvate + NH3 + H2S  (cytosol)
   Genes: NZ_AP017367_1_1041820_1042749

glutathione-mediated detoxification II
1. glutathione gamma-glutamylaminopeptidase (rxn00350_c0), EC 3.4.19.13
   H2O + GSH => L-Glutamate + Cys-Gly  (cytosol)
   Genes: NZ_AP017367_1_800873_799293
2. L-Cysteine hydrogen-sulfide-lyase (deaminating; pyruvate-forming) (rxn00566_c0), EC 4.4.1.1, 4.4.1.28
   H2O + L-Cysteine => H+ + Pyruvate + NH3 + H2S  (cytosol)
   Genes: NZ_AP017367_1_1041820_1042749

4-hydroxy-2-nonenal detoxification
1. glutathione gamma-glutamylaminopeptidase (rxn00350_c0), EC 3.4.19.13
   H2O + GSH => L-Glutamate + Cys-Gly  (cytosol)
   Genes: NZ_AP017367_1_800873_799293

glutathione degradation (DUG pathway-yeast)
1. glutathione gamma-glutamylaminopeptidase (rxn00350_c0), EC 3.4.19.13
   H2O + GSH => L-Glutamate + Cys-Gly  (cytosol)
   Genes: NZ_AP017367_1_800873_799293
2. L-cysteinylglycine dipeptidase (rxn00650_c0), EC 3.4.11.1, 3.4.1.1
   H2O + Cys-Gly => Glycine + L-Cysteine  (cytosol)
   Genes: NZ_AP017367_1_3427561_3429012

felinine and 3-methyl-3-sulfanylbutan-1-ol biosynthesis
1. glutathione gamma-glutamylaminopeptidase (rxn00350_c0), EC 3.4.19.13
   H2O + GSH => L-Glutamate + Cys-Gly  (cytosol)
   Genes: NZ_AP017367_1_800873_799293
2. L-Cysteine hydrogen-sulfide-lyase (deaminating; pyruvate-forming) (rxn00566_c0), EC 4.4.1.1, 4.4.1.28
   H2O + L-Cysteine => H+ + Pyruvate + NH3 + H2S  (cytosol)
   Genes: NZ_AP017367_1_1041820_1042749

S-(6-hydroxy-4-methylhexan-4-yl)-L-cysteinylglycine biosynthesis
1. glutathione gamma-glutamylaminopeptidase (rxn00350_c0), EC 3.4.19.13
   H2O + GSH => L-Glutamate + Cys-Gly  (cytosol)
   Genes: NZ_AP017367_1_800873_799293

indole glucosinolate activation (intact plant cell)
1. glutathione gamma-glutamylaminopeptidase (rxn00350_c0), EC 3.4.19.13
   H2O + GSH => L-Glutamate + Cys-Gly  (cytosol)
   Genes: NZ_AP017367_1_800873_799293

glutathione biosynthesis
1. L-Glutamate:L-cysteine gamma-ligase (ADP-forming) (rxn00646_c0), EC 6.3.2.2
   ATP + L-Glutamate + L-Cysteine => Phosphate + H+ + ADP + gamma-Glutamylcysteine  (cytosol)
   Genes: NZ_AP017367_1_1462575_1463756
2. gamma-L-Glutamyl-L-cysteine:glycine ligase (ADP-forming) (rxn00351_c0), EC 6.3.2.3
   ATP + Glycine + gamma-Glutamylcysteine => Phosphate + H+ + ADP + GSH  (cytosol)
   Genes: NZ_AP017367_1_1599432_1600373

ophthalmate biosynthesis
1. L-Glutamate:L-cysteine gamma-ligase (ADP-forming) (rxn00646_c0), EC 6.3.2.2
   ATP + L-Glutamate + L-Cysteine => Phosphate + H+ + ADP + gamma-Glutamylcysteine  (cytosol)
   Genes: NZ_AP017367_1_1462575_1463756
2. gamma-L-Glutamyl-L-cysteine:glycine ligase (ADP-forming) (rxn00351_c0), EC 6.3.2.3
   ATP + Glycine + gamma-Glutamylcysteine => Phosphate + H+ + ADP + GSH  (cytosol)
   Genes: NZ_AP017367_1_1599432_1600373

cyanide detoxification II
1. Formamide amidohydrolase (rxn00374_c0), EC 3.5.1.49
   H2O + Formamide => NH3 + Formate  (cytosol)
   Genes: NZ_AP017367_1_1108203_1109396

dissimilatory sulfate reduction I (to hydrogen sufide))
1. ATP:sulfate adenylyltransferase (rxn00379_c0), EC 2.7.7.4
   ATP + Sulfate <=> PPi + APS  (cytosol)
   Genes: NZ_AP017367_1_2486710_2485592
2. ATP:selenate adenylyltransferase (rxn03373_c0), EC 2.7.7.4
   ATP + Selenate => PPi + H+ + Adenylylselenate  (cytosol)
   Genes: NZ_AP017367_1_2486710_2485592

sulfite oxidation III
1. ATP:sulfate adenylyltransferase (rxn00379_c0), EC 2.7.7.4
   ATP + Sulfate <=> PPi + APS  (cytosol)
   Genes: NZ_AP017367_1_2486710_2485592
2. ATP:selenate adenylyltransferase (rxn03373_c0), EC 2.7.7.4
   ATP + Selenate => PPi + H+ + Adenylylselenate  (cytosol)
   Genes: NZ_AP017367_1_2486710_2485592

assimilatory sulfate reduction III
1. ATP:sulfate adenylyltransferase (rxn00379_c0), EC 2.7.7.4
   ATP + Sulfate <=> PPi + APS  (cytosol)
   Genes: NZ_AP017367_1_2486710_2485592
2. ATP:selenate adenylyltransferase (rxn03373_c0), EC 2.7.7.4
   ATP + Selenate => PPi + H+ + Adenylylselenate  (cytosol)
   Genes: NZ_AP017367_1_2486710_2485592

selenate reduction
1. ATP:sulfate adenylyltransferase (rxn00379_c0), EC 2.7.7.4
   ATP + Sulfate <=> PPi + APS  (cytosol)
   Genes: NZ_AP017367_1_2486710_2485592
2. ATP:selenate adenylyltransferase (rxn03373_c0), EC 2.7.7.4
   ATP + Selenate => PPi + H+ + Adenylylselenate  (cytosol)
   Genes: NZ_AP017367_1_2486710_2485592

5,6-dimethylbenzimidazole biosynthesis I (aerobic)
1. ATP:riboflavin 5'-phosphotransferase (rxn00392_c0), EC 2.7.1.26
   ATP + Riboflavin => H+ + ADP + FMN  (cytosol)
   Genes: NZ_AP017367_1_786464_785616

roseoflavin biosynthesis
1. ATP:riboflavin 5'-phosphotransferase (rxn00392_c0), EC 2.7.1.26
   ATP + Riboflavin => H+ + ADP + FMN  (cytosol)
   Genes: NZ_AP017367_1_786464_785616

L-arginine degradation IV (arginine decarboxylase/agmatine deiminase pathway)
1. L-arginine carboxy-lyase (agmatine-forming) (rxn00405_c0), EC 4.1.1.19
   H+ + L-Arginine => CO2 + Agmatine  (cytosol)
   Genes: NZ_AP017367_1_436059_437543

arginine dependent acid resistance
1. L-arginine carboxy-lyase (agmatine-forming) (rxn00405_c0), EC 4.1.1.19
   H+ + L-Arginine => CO2 + Agmatine  (cytosol)
   Genes: NZ_AP017367_1_436059_437543

L-arginine degradation III (arginine decarboxylase/agmatinase pathway)
1. L-arginine carboxy-lyase (agmatine-forming) (rxn00405_c0), EC 4.1.1.19
   H+ + L-Arginine => CO2 + Agmatine  (cytosol)
   Genes: NZ_AP017367_1_436059_437543

putrescine biosynthesis I
1. L-arginine carboxy-lyase (agmatine-forming) (rxn00405_c0), EC 4.1.1.19
   H+ + L-Arginine => CO2 + Agmatine  (cytosol)
   Genes: NZ_AP017367_1_436059_437543

putrescine biosynthesis II
1. L-arginine carboxy-lyase (agmatine-forming) (rxn00405_c0), EC 4.1.1.19
   H+ + L-Arginine => CO2 + Agmatine  (cytosol)
   Genes: NZ_AP017367_1_436059_437543

spermidine biosynthesis III
1. L-arginine carboxy-lyase (agmatine-forming) (rxn00405_c0), EC 4.1.1.19
   H+ + L-Arginine => CO2 + Agmatine  (cytosol)
   Genes: NZ_AP017367_1_436059_437543

D-cycloserine biosynthesis
1. acetyl-CoA:L-serine O-acetyltransferase (rxn00423_c0), EC 2.3.1.30
   Acetyl-CoA + L-Serine => CoA + O-Acetyl-L-serine  (cytosol)
   Genes: NZ_AP017367_1_2873318_2872671 or NZ_AP017367_1_5257556_5258188

L-cysteine biosynthesis VII (from S-sulfo-L-cysteine)
1. acetyl-CoA:L-serine O-acetyltransferase (rxn00423_c0), EC 2.3.1.30
   Acetyl-CoA + L-Serine => CoA + O-Acetyl-L-serine  (cytosol)
   Genes: NZ_AP017367_1_2873318_2872671 or NZ_AP017367_1_5257556_5258188

N-3-oxalyl-L-2,3-diaminopropanoate biosynthesis
1. acetyl-CoA:L-serine O-acetyltransferase (rxn00423_c0), EC 2.3.1.30
   Acetyl-CoA + L-Serine => CoA + O-Acetyl-L-serine  (cytosol)
   Genes: NZ_AP017367_1_2873318_2872671 or NZ_AP017367_1_5257556_5258188
2. Oxalyl-CoA:L-2,3-diaminopropanoate N3-oxalyltransferase (rxn02940_c0), EC 2.3.1.58
   Oxalyl-CoA + L-2,3-Diaminopropionate => H+ + CoA + N3-Oxalyl-L-2,3-diaminopropanoate  (cytosol)
   Genes: NZ_AP017367_1_1041820_1042749

vancomycin resistance II
1. serine racemase (rxn00425_c0), EC 5.1.1.10, 5.1.1.18
   L-Serine <=> D-Serine  (cytosol)
2. D-Ala-D-Ala dipeptidase (rxn07466_c0), EC 3.4.13.22
   H2O + Ala-Ala => 2 D-Alanine  (cytosol)
   Genes: NZ_AP017367_1_5121450_5120743

PWY-8140
1. serine racemase (rxn00425_c0), EC 5.1.1.10, 5.1.1.18
   L-Serine <=> D-Serine  (cytosol)

formaldehyde oxidation IV (thiol-independent)
1. Formaldehyde:NAD+ oxidoreductase (rxn00429_c0), EC 1.2.1.46
   H2O + NAD + Formaldehyde => 2 H+ + NADH + Formate  (cytosol)
   Genes: NZ_AP017367_1_3377051_3378466 or NZ_AP017367_1_834829_833447

thiamine salvage I
1. ATP:thiamin-phosphate phosphotransferase (rxn00438_c0), EC 2.7.4.16
   H+ + ATP + Thiamine phosphate => TPP + ADP  (cytosol)
   Genes: NZ_AP017367_1_2133091_2134083

S-methyl-L-methionine cycle
1. S-Adenosyl-L-methionine:L-methionine S-methyltransferase (rxn00451_c0), EC 2.1.1.12
   L-Methionine + S-Adenosyl-L-methionine <=> S-Adenosyl-homocysteine + S-Methyl-L-methionine  (cytosol)
   Genes: NZ_AP017367_1_3668919_3670097
2. S-Adenosyl-L-methionine:L-methionine S-methyltransferase (rxn03265_c0), EC 2.1.1.12
   S-Adenosyl-L-methionine + Selenomethionine => S-Adenosyl-homocysteine + Se-Methylselenomethionine  (cytosol)
   Genes: NZ_AP017367_1_3668919_3670097

seleno-amino acid detoxification and volatilization I
1. S-Adenosyl-L-methionine:L-methionine S-methyltransferase (rxn00451_c0), EC 2.1.1.12
   L-Methionine + S-Adenosyl-L-methionine <=> S-Adenosyl-homocysteine + S-Methyl-L-methionine  (cytosol)
   Genes: NZ_AP017367_1_3668919_3670097
2. S-Adenosyl-L-methionine:L-methionine S-methyltransferase (rxn03265_c0), EC 2.1.1.12
   S-Adenosyl-L-methionine + Selenomethionine => S-Adenosyl-homocysteine + Se-Methylselenomethionine  (cytosol)
   Genes: NZ_AP017367_1_3668919_3670097

seleno-amino acid detoxification and volatilization II
1. S-Adenosyl-L-methionine:L-methionine S-methyltransferase (rxn00451_c0), EC 2.1.1.12
   L-Methionine + S-Adenosyl-L-methionine <=> S-Adenosyl-homocysteine + S-Methyl-L-methionine  (cytosol)
   Genes: NZ_AP017367_1_3668919_3670097
2. S-Adenosyl-L-methionine:L-methionine S-methyltransferase (rxn03265_c0), EC 2.1.1.12
   S-Adenosyl-L-methionine + Selenomethionine => S-Adenosyl-homocysteine + Se-Methylselenomethionine  (cytosol)
   Genes: NZ_AP017367_1_3668919_3670097

L-arginine degradation VII (arginase 3 pathway)
1. L-ornithine ammonia-lyase (cyclizing; L-proline-forming) (rxn00471_c0), EC 4.3.1.12
   Ornithine => NH3 + L-Proline  (cytosol)
   Genes: NZ_AP017367_1_4338980_4341103

L-ornithine degradation I (L-proline biosynthesis)
1. L-ornithine ammonia-lyase (cyclizing; L-proline-forming) (rxn00471_c0), EC 4.3.1.12
   Ornithine => NH3 + L-Proline  (cytosol)
   Genes: NZ_AP017367_1_4338980_4341103

L-proline biosynthesis II (from arginine)
1. L-ornithine ammonia-lyase (cyclizing; L-proline-forming) (rxn00471_c0), EC 4.3.1.12
   Ornithine => NH3 + L-Proline  (cytosol)
   Genes: NZ_AP017367_1_4338980_4341103

L-tryptophan degradation VIII (to tryptophol)
1. L-Tryptophan:2-oxoglutarate aminotransferase (rxn00483_c0), EC 2.6.1.1, 2.6.1.57, 2.6.1.27
   2-Oxoglutarate + L-Tryptophan <=> L-Glutamate + Indolepyruvate  (cytosol)
   Genes: NZ_AP017367_1_1030362_1029211
2. 5-Hydroxy-L-tryptophan:2-oxoglutarate aminotransferase (rxn01947_c0), EC 2.6.1.1, 2.6.1.57, 2.6.1.27
   2-Oxoglutarate + 5-Hydroxy-L-tryptophan <=> L-Glutamate + 5-Hydroxyindolepyruvate  (cytosol)
   Genes: NZ_AP017367_1_1030362_1029211

L-tyrosine degradation II
1. L-Tryptophan:2-oxoglutarate aminotransferase (rxn00483_c0), EC 2.6.1.1, 2.6.1.57, 2.6.1.27
   2-Oxoglutarate + L-Tryptophan <=> L-Glutamate + Indolepyruvate  (cytosol)
   Genes: NZ_AP017367_1_1030362_1029211
2. 5-Hydroxy-L-tryptophan:2-oxoglutarate aminotransferase (rxn01947_c0), EC 2.6.1.1, 2.6.1.57, 2.6.1.27
   2-Oxoglutarate + 5-Hydroxy-L-tryptophan <=> L-Glutamate + 5-Hydroxyindolepyruvate  (cytosol)
   Genes: NZ_AP017367_1_1030362_1029211

4-hydroxyphenylpyruvate biosynthesis
1. L-Tryptophan:2-oxoglutarate aminotransferase (rxn00483_c0), EC 2.6.1.1, 2.6.1.57, 2.6.1.27
   2-Oxoglutarate + L-Tryptophan <=> L-Glutamate + Indolepyruvate  (cytosol)
   Genes: NZ_AP017367_1_1030362_1029211
2. 5-Hydroxy-L-tryptophan:2-oxoglutarate aminotransferase (rxn01947_c0), EC 2.6.1.1, 2.6.1.57, 2.6.1.27
   2-Oxoglutarate + 5-Hydroxy-L-tryptophan <=> L-Glutamate + 5-Hydroxyindolepyruvate  (cytosol)
   Genes: NZ_AP017367_1_1030362_1029211

L-tyrosine degradation IV (to 4-methylphenol)
1. L-Tryptophan:2-oxoglutarate aminotransferase (rxn00483_c0), EC 2.6.1.1, 2.6.1.57, 2.6.1.27
   2-Oxoglutarate + L-Tryptophan <=> L-Glutamate + Indolepyruvate  (cytosol)
   Genes: NZ_AP017367_1_1030362_1029211
2. 5-Hydroxy-L-tryptophan:2-oxoglutarate aminotransferase (rxn01947_c0), EC 2.6.1.1, 2.6.1.57, 2.6.1.27
   2-Oxoglutarate + 5-Hydroxy-L-tryptophan <=> L-Glutamate + 5-Hydroxyindolepyruvate  (cytosol)
   Genes: NZ_AP017367_1_1030362_1029211

atromentin biosynthesis
1. L-Tryptophan:2-oxoglutarate aminotransferase (rxn00483_c0), EC 2.6.1.1, 2.6.1.57, 2.6.1.27
   2-Oxoglutarate + L-Tryptophan <=> L-Glutamate + Indolepyruvate  (cytosol)
   Genes: NZ_AP017367_1_1030362_1029211
2. 5-Hydroxy-L-tryptophan:2-oxoglutarate aminotransferase (rxn01947_c0), EC 2.6.1.1, 2.6.1.57, 2.6.1.27
   2-Oxoglutarate + 5-Hydroxy-L-tryptophan <=> L-Glutamate + 5-Hydroxyindolepyruvate  (cytosol)
   Genes: NZ_AP017367_1_1030362_1029211

indole-3-acetate biosynthesis VI (bacteria)
1. L-Tryptophan:2-oxoglutarate aminotransferase (rxn00483_c0), EC 2.6.1.1, 2.6.1.57, 2.6.1.27
   2-Oxoglutarate + L-Tryptophan <=> L-Glutamate + Indolepyruvate  (cytosol)
   Genes: NZ_AP017367_1_1030362_1029211
2. 5-Hydroxy-L-tryptophan:2-oxoglutarate aminotransferase (rxn01947_c0), EC 2.6.1.1, 2.6.1.57, 2.6.1.27
   2-Oxoglutarate + 5-Hydroxy-L-tryptophan <=> L-Glutamate + 5-Hydroxyindolepyruvate  (cytosol)
   Genes: NZ_AP017367_1_1030362_1029211

L-histidine degradation V
1. L-Phenylalanine:2-oxoglutarate aminotransferase (rxn00493_c0), EC 2.6.1.1, 2.6.1.57, 2.6.1.27
   2-Oxoglutarate + L-Phenylalanine <=> L-Glutamate + Phenylpyruvate  (cytosol)
   Genes: NZ_AP017367_1_1030362_1029211 or NZ_AP017367_1_4654066_4652891 or NZ_AP017367_1_504158_505339

L-homophenylalanine biosynthesis
1. L-Phenylalanine:2-oxoglutarate aminotransferase (rxn00493_c0), EC 2.6.1.1, 2.6.1.57, 2.6.1.27
   2-Oxoglutarate + L-Phenylalanine <=> L-Glutamate + Phenylpyruvate  (cytosol)
   Genes: NZ_AP017367_1_1030362_1029211 or NZ_AP017367_1_4654066_4652891 or NZ_AP017367_1_504158_505339

staphyloxanthin biosynthesis
1. Farnesyl-diphosphate:farnesyl-diphosphate farnesyltransferase (rxn00498_c0), EC 2.5.1.21
   2 Farnesyldiphosphate => PPi + H+ + Presqualene diphosphate  (cytosol)
   Genes: NZ_AP017367_1_635237_634314

4,4'-diapolycopenedioate biosynthesis
1. Farnesyl-diphosphate:farnesyl-diphosphate farnesyltransferase (rxn00498_c0), EC 2.5.1.21
   2 Farnesyldiphosphate => PPi + H+ + Presqualene diphosphate  (cytosol)
   Genes: NZ_AP017367_1_635237_634314

vancomycin resistance I
1. (R)-Lactate:NAD+ oxidoreductase (rxn00500_c0), EC 1.1.1.28
   NAD + D-Lactate <=> H+ + Pyruvate + NADH  (cytosol)
   Genes: NZ_AP017367_1_1504691_1503699
2. D-Ala-D-Ala dipeptidase (rxn07466_c0), EC 3.4.13.22
   H2O + Ala-Ala => 2 D-Alanine  (cytosol)
   Genes: NZ_AP017367_1_5121450_5120743

PWY-8274
1. (R)-Lactate:NAD+ oxidoreductase (rxn00500_c0), EC 1.1.1.28
   NAD + D-Lactate <=> H+ + Pyruvate + NADH  (cytosol)
   Genes: NZ_AP017367_1_1504691_1503699

1,2-dichloroethane degradation
1. Acetaldehyde:NADP+ oxidoreductase (rxn00507_c0), EC 1.2.1.5
   H2O + NADP + Acetaldehyde => 2 H+ + NADPH + Acetate  (cytosol)
   Genes: NZ_AP017367_1_1610147_1608759 or NZ_AP017367_1_3377051_3378466 or NZ_AP017367_1_3406301_3404772 or NZ_AP017367_1_834829_833447
2. 6-Oxohexanoate:NADP oxidoreductase (rxn03455_c0), EC 1.2.1.4
   H2O + NADP + 6-Oxohexanoate <=> 2 H+ + NADPH + Adipate  (cytosol)
   Genes: NZ_AP017367_1_1610147_1608759 or NZ_AP017367_1_3377045_3378466 or NZ_AP017367_1_834856_833459

4-aminobutanoate degradation IV
1. Succinate-semialdehyde:NAD+ oxidoreductase (rxn00508_c0), EC 1.2.1.16
   H2O + NAD + 4-Oxobutanoate => 2 H+ + NADH + Succinate  (cytosol)
   Genes: NZ_AP017367_1_1610147_1608759 or NZ_AP017367_1_3377036_3378457 or NZ_AP017367_1_834829_833447

4-aminobutanoate degradation I
1. Succinate-semialdehyde:NAD+ oxidoreductase (rxn00508_c0), EC 1.2.1.16
   H2O + NAD + 4-Oxobutanoate => 2 H+ + NADH + Succinate  (cytosol)
   Genes: NZ_AP017367_1_1610147_1608759 or NZ_AP017367_1_3377036_3378457 or NZ_AP017367_1_834829_833447

N-methylpyrrolidone degradation
1. Succinate-semialdehyde:NAD+ oxidoreductase (rxn00508_c0), EC 1.2.1.16
   H2O + NAD + 4-Oxobutanoate => 2 H+ + NADH + Succinate  (cytosol)
   Genes: NZ_AP017367_1_1610147_1608759 or NZ_AP017367_1_3377036_3378457 or NZ_AP017367_1_834829_833447

4-hydroxyphenylacetate degradation
1. Succinate-semialdehyde:NADP+ oxidoreductase (rxn00509_c0), EC 1.2.1.16
   H2O + NADP + 4-Oxobutanoate => 2 H+ + NADPH + Succinate  (cytosol)
   Genes: NZ_AP017367_1_1610147_1608759 or NZ_AP017367_1_3377048_3378463 or NZ_AP017367_1_3406301_3404772 or NZ_AP017367_1_834829_833447
2. 5-carboxymethyl-2-hydroxymuconic-semialdehyde:NAD+ oxidoreductase (rxn03055_c0), EC 1.2.1.60
   H2O + NAD + 5-Carboxymethyl-2-hydroxymuconic semialdehyde <=> 2 H+ + NADH + 5-Carboxymethyl-2-hydroxymuconate  (cytosol)
   Genes: NZ_AP017367_1_1610147_1608759 or NZ_AP017367_1_3377048_3378463 or NZ_AP017367_1_3406301_3404772 or NZ_AP017367_1_834910_833456

nicotine degradation I (pyridine pathway)
1. Succinate-semialdehyde:NADP+ oxidoreductase (rxn00509_c0), EC 1.2.1.16
   H2O + NADP + 4-Oxobutanoate => 2 H+ + NADPH + Succinate  (cytosol)
   Genes: NZ_AP017367_1_1610147_1608759 or NZ_AP017367_1_3377048_3378463 or NZ_AP017367_1_3406301_3404772 or NZ_AP017367_1_834829_833447

4-aminobutanoate degradation II
1. Succinate-semialdehyde:NADP+ oxidoreductase (rxn00509_c0), EC 1.2.1.16
   H2O + NADP + 4-Oxobutanoate => 2 H+ + NADPH + Succinate  (cytosol)
   Genes: NZ_AP017367_1_1610147_1608759 or NZ_AP017367_1_3377048_3378463 or NZ_AP017367_1_3406301_3404772 or NZ_AP017367_1_834829_833447

nicotine degradation II (pyrrolidine pathway)
1. Succinate-semialdehyde:NADP+ oxidoreductase (rxn00509_c0), EC 1.2.1.16
   H2O + NADP + 4-Oxobutanoate => 2 H+ + NADPH + Succinate  (cytosol)
   Genes: NZ_AP017367_1_1610147_1608759 or NZ_AP017367_1_3377048_3378463 or NZ_AP017367_1_3406301_3404772 or NZ_AP017367_1_834829_833447

methanofuran biosynthesis
1. L-tyrosine carboxy-lyase (tyramine-forming) (rxn00529_c0), EC 4.1.1.28, 4.1.1.25
   H+ + L-Tyrosine => CO2 + Tyramine  (cytosol)
2. 3,4-Dihydroxy-L-phenylalanine carboxy-lyase (rxn01499_c0), EC 4.1.1.28, 4.1.1.25
   H+ + L-Dopa => CO2 + Dopamine  (cytosol)

betaxanthin biosynthesis (via dopamine)
1. L-tyrosine carboxy-lyase (tyramine-forming) (rxn00529_c0), EC 4.1.1.28, 4.1.1.25
   H+ + L-Tyrosine => CO2 + Tyramine  (cytosol)
2. 3,4-Dihydroxy-L-phenylalanine carboxy-lyase (rxn01499_c0), EC 4.1.1.28, 4.1.1.25
   H+ + L-Dopa => CO2 + Dopamine  (cytosol)

betaxanthin biosynthesis
1. L-tyrosine carboxy-lyase (tyramine-forming) (rxn00529_c0), EC 4.1.1.28, 4.1.1.25
   H+ + L-Tyrosine => CO2 + Tyramine  (cytosol)
2. 3,4-Dihydroxy-L-phenylalanine carboxy-lyase (rxn01499_c0), EC 4.1.1.28, 4.1.1.25
   H+ + L-Dopa => CO2 + Dopamine  (cytosol)

catecholamine biosynthesis
1. L-tyrosine carboxy-lyase (tyramine-forming) (rxn00529_c0), EC 4.1.1.28, 4.1.1.25
   H+ + L-Tyrosine => CO2 + Tyramine  (cytosol)
2. 3,4-Dihydroxy-L-phenylalanine carboxy-lyase (rxn01499_c0), EC 4.1.1.28, 4.1.1.25
   H+ + L-Dopa => CO2 + Dopamine  (cytosol)

octopamine biosynthesis
1. L-tyrosine carboxy-lyase (tyramine-forming) (rxn00529_c0), EC 4.1.1.28, 4.1.1.25
   H+ + L-Tyrosine => CO2 + Tyramine  (cytosol)
2. 3,4-Dihydroxy-L-phenylalanine carboxy-lyase (rxn01499_c0), EC 4.1.1.28, 4.1.1.25
   H+ + L-Dopa => CO2 + Dopamine  (cytosol)

Amaryllidacea alkaloids biosynthesis
1. L-tyrosine carboxy-lyase (tyramine-forming) (rxn00529_c0), EC 4.1.1.28, 4.1.1.25
   H+ + L-Tyrosine => CO2 + Tyramine  (cytosol)
2. 3,4-Dihydroxy-L-phenylalanine carboxy-lyase (rxn01499_c0), EC 4.1.1.28, 4.1.1.25
   H+ + L-Dopa => CO2 + Dopamine  (cytosol)

L-dopa degradation II (bacterial)
1. L-tyrosine carboxy-lyase (tyramine-forming) (rxn00529_c0), EC 4.1.1.28, 4.1.1.25
   H+ + L-Tyrosine => CO2 + Tyramine  (cytosol)
2. 3,4-Dihydroxy-L-phenylalanine carboxy-lyase (rxn01499_c0), EC 4.1.1.28, 4.1.1.25
   H+ + L-Dopa => CO2 + Dopamine  (cytosol)

jadomycin biosynthesis
1. Acetyl-CoA:carbon-dioxide ligase (ADP-forming) (rxn00533_c0), EC 6.4.1.2
   ATP + H2CO3 + Acetyl-CoA => Phosphate + H+ + ADP + Malonyl-CoA  (cytosol)
   Genes: NZ_AP017367_1_1452837_1451884 and NZ_AP017367_1_3870045_3870905

glycine biosynthesis IV
1. L-threonine acetaldehyde-lyase (glycine-forming) (rxn00541_c0), EC 4.1.2.48, 4.1.2.5
   L-Threonine => Acetaldehyde + Glycine  (cytosol)
   Genes: NZ_AP017367_1_3758335_3759345
2. L-Allothreonine acetaldehyde-lyase (rxn04142_c0), EC 4.1.2.48, 4.1.2.5
   L-Allothreonine <=> Acetaldehyde + Glycine  (cytosol)
   Genes: NZ_AP017367_1_3758335_3759345

chitin degradation I (archaea)
1. D-glucosamine-6-phosphate aminohydrolase (ketol isomerizing) (rxn00552_c0), EC 3.5.99.6, 5.3.1.10
   H2O + D-Glucosamine phosphate => NH3 + D-fructose-6-phosphate  (cytosol)
   Genes: NZ_AP017367_1_431364_432134
2. D-glucosamine-6-phosphate aminohydrolase (ketol isomerizing) (rxn15061_c0), EC 3.5.99.6, 5.3.1.10
   H2O + D-Glucosamine phosphate => NH3 + 6-O-phosphonato-beta-D-fructofuranose  (cytosol)
   Genes: NZ_AP017367_1_431364_432134

urea degradation I
1. Urea:carbon-dioxide ligase (ADP-forming) (rxn00560_c0), EC 6.3.4.6, 3.5.1.45
   ATP + Urea + H2CO3 => Phosphate + H+ + ADP + Allophanate  (cytosol)
   Genes: NZ_AP017367_1_739502_742768
2. Urea carboxylase (rxn12897_c0), EC 6.3.4.6, 3.5.1.45
   H2O + CO2 + ATP + Urea => Phosphate + 2 H+ + ADP + Allophanate  (cytosol)
   Genes: NZ_AP017367_1_739502_742768

L-cysteine biosynthesis III (from L-homocysteine)
1. L-Cysteine hydrogen-sulfide-lyase (deaminating; pyruvate-forming) (rxn00566_c0), EC 4.4.1.1, 4.4.1.28
   H2O + L-Cysteine => H+ + Pyruvate + NH3 + H2S  (cytosol)
   Genes: NZ_AP017367_1_1041820_1042749

L-cysteine degradation II
1. L-Cysteine hydrogen-sulfide-lyase (deaminating; pyruvate-forming) (rxn00566_c0), EC 4.4.1.1, 4.4.1.28
   H2O + L-Cysteine => H+ + Pyruvate + NH3 + H2S  (cytosol)
   Genes: NZ_AP017367_1_1041820_1042749

glucosinolate biosynthesis from homomethionine
1. L-Cysteine hydrogen-sulfide-lyase (deaminating; pyruvate-forming) (rxn00566_c0), EC 4.4.1.1, 4.4.1.28
   H2O + L-Cysteine => H+ + Pyruvate + NH3 + H2S  (cytosol)
   Genes: NZ_AP017367_1_1041820_1042749

glucosinolate biosynthesis from phenylalanine
1. L-Cysteine hydrogen-sulfide-lyase (deaminating; pyruvate-forming) (rxn00566_c0), EC 4.4.1.1, 4.4.1.28
   H2O + L-Cysteine => H+ + Pyruvate + NH3 + H2S  (cytosol)
   Genes: NZ_AP017367_1_1041820_1042749

glucosinolate biosynthesis from tryptophan
1. L-Cysteine hydrogen-sulfide-lyase (deaminating; pyruvate-forming) (rxn00566_c0), EC 4.4.1.1, 4.4.1.28
   H2O + L-Cysteine => H+ + Pyruvate + NH3 + H2S  (cytosol)
   Genes: NZ_AP017367_1_1041820_1042749

hydrogen sulfide biosynthesis II (mammalian)
1. L-Cysteine hydrogen-sulfide-lyase (deaminating; pyruvate-forming) (rxn00566_c0), EC 4.4.1.1, 4.4.1.28
   H2O + L-Cysteine => H+ + Pyruvate + NH3 + H2S  (cytosol)
   Genes: NZ_AP017367_1_1041820_1042749

glucosinolate biosynthesis from tyrosine
1. L-Cysteine hydrogen-sulfide-lyase (deaminating; pyruvate-forming) (rxn00566_c0), EC 4.4.1.1, 4.4.1.28
   H2O + L-Cysteine => H+ + Pyruvate + NH3 + H2S  (cytosol)
   Genes: NZ_AP017367_1_1041820_1042749

homocysteine and cysteine interconversion
1. L-Cysteine hydrogen-sulfide-lyase (deaminating; pyruvate-forming) (rxn00566_c0), EC 4.4.1.1, 4.4.1.28
   H2O + L-Cysteine => H+ + Pyruvate + NH3 + H2S  (cytosol)
   Genes: NZ_AP017367_1_1041820_1042749

S-(6-hydroxy-4-methylhexan-4-yl)-L-cysteinylglycine degradation
1. L-Cysteine hydrogen-sulfide-lyase (deaminating; pyruvate-forming) (rxn00566_c0), EC 4.4.1.1, 4.4.1.28
   H2O + L-Cysteine => H+ + Pyruvate + NH3 + H2S  (cytosol)
   Genes: NZ_AP017367_1_1041820_1042749

glucosinolate biosynthesis from dihomomethionine
1. L-Cysteine hydrogen-sulfide-lyase (deaminating; pyruvate-forming) (rxn00566_c0), EC 4.4.1.1, 4.4.1.28
   H2O + L-Cysteine => H+ + Pyruvate + NH3 + H2S  (cytosol)
   Genes: NZ_AP017367_1_1041820_1042749

glucosinolate biosynthesis from trihomomethionine
1. L-Cysteine hydrogen-sulfide-lyase (deaminating; pyruvate-forming) (rxn00566_c0), EC 4.4.1.1, 4.4.1.28
   H2O + L-Cysteine => H+ + Pyruvate + NH3 + H2S  (cytosol)
   Genes: NZ_AP017367_1_1041820_1042749

glucosinolate biosynthesis from tetrahomomethionine
1. L-Cysteine hydrogen-sulfide-lyase (deaminating; pyruvate-forming) (rxn00566_c0), EC 4.4.1.1, 4.4.1.28
   H2O + L-Cysteine => H+ + Pyruvate + NH3 + H2S  (cytosol)
   Genes: NZ_AP017367_1_1041820_1042749

glucosinolate biosynthesis from pentahomomethionine
1. L-Cysteine hydrogen-sulfide-lyase (deaminating; pyruvate-forming) (rxn00566_c0), EC 4.4.1.1, 4.4.1.28
   H2O + L-Cysteine => H+ + Pyruvate + NH3 + H2S  (cytosol)
   Genes: NZ_AP017367_1_1041820_1042749

glucosinolate biosynthesis from hexahomomethionine
1. L-Cysteine hydrogen-sulfide-lyase (deaminating; pyruvate-forming) (rxn00566_c0), EC 4.4.1.1, 4.4.1.28
   H2O + L-Cysteine => H+ + Pyruvate + NH3 + H2S  (cytosol)
   Genes: NZ_AP017367_1_1041820_1042749

nitrate reduction II (assimilatory)
1. nitrite:NAD+ oxidoreductase (rxn00571_c0), EC 1.7.1.1, 1.6.6.1
   H+ + NADH + Nitrate => H2O + NAD + Nitrite  (cytosol)
   Genes: NZ_AP017367_1_2849565_2850506 and NZ_AP017367_1_4686479_4688572
2. Ammonia:ferredoxin oxidoreductase (rxn05893_c0), EC 1.7.7.1
   8 H+ + Nitrite + 6 Reducedferredoxin => 2 H2O + NH3 + 6 Oxidizedferredoxin  (cytosol)
   Genes: NZ_AP017367_1_4679309_4680832

glycerol-3-phosphate shuttle
1. sn-Glycerol-3-phosphate:NAD+ 2-oxidoreductase (rxn00611_c0), EC 1.1.1.8
   H+ + NADH + Glycerone-phosphate => NAD + Glycerol-3-phosphate  (cytosol)
   Genes: NZ_AP017367_1_2100288_2101181

alginate biosynthesis I (algal)
1. GDP-D-mannose:NAD+ 6-oxidoreductase (rxn00638_c0), EC 1.1.1.132
   H2O + 2 NAD + GDP-mannose <=> 3 H+ + 2 NADH + GDP-D-mannuronate  (cytosol)
   Genes: NZ_AP017367_1_3296351_3294978

alginate biosynthesis II (bacterial)
1. GDP-D-mannose:NAD+ 6-oxidoreductase (rxn00638_c0), EC 1.1.1.132
   H2O + 2 NAD + GDP-mannose <=> 3 H+ + 2 NADH + GDP-D-mannuronate  (cytosol)
   Genes: NZ_AP017367_1_3296351_3294978

GDP-D-rhamnose biosynthesis
1. GDP-mannose 4,6-hydro-lyase (GDP-4-dehydro-6-deoxy-D-mannose-forming) (rxn00642_c0), EC 4.2.1.47
   GDP-mannose => H2O + GDP-4-dehydro-D-rhamnose  (cytosol)
   Genes: NZ_AP017367_1_1519522_1520499 or NZ_AP017367_1_1708304_1709281 or NZ_AP017367_1_235786_234854

GDP-N-formyl-alpha-D-perosamine biosynthesis
1. GDP-mannose 4,6-hydro-lyase (GDP-4-dehydro-6-deoxy-D-mannose-forming) (rxn00642_c0), EC 4.2.1.47
   GDP-mannose => H2O + GDP-4-dehydro-D-rhamnose  (cytosol)
   Genes: NZ_AP017367_1_1519522_1520499 or NZ_AP017367_1_1708304_1709281 or NZ_AP017367_1_235786_234854

GDP-6-deoxy-D-talose biosynthesis
1. GDP-mannose 4,6-hydro-lyase (GDP-4-dehydro-6-deoxy-D-mannose-forming) (rxn00642_c0), EC 4.2.1.47
   GDP-mannose => H2O + GDP-4-dehydro-D-rhamnose  (cytosol)
   Genes: NZ_AP017367_1_1519522_1520499 or NZ_AP017367_1_1708304_1709281 or NZ_AP017367_1_235786_234854

GDP-D-perosamine biosynthesis
1. GDP-mannose 4,6-hydro-lyase (GDP-4-dehydro-6-deoxy-D-mannose-forming) (rxn00642_c0), EC 4.2.1.47
   GDP-mannose => H2O + GDP-4-dehydro-D-rhamnose  (cytosol)
   Genes: NZ_AP017367_1_1519522_1520499 or NZ_AP017367_1_1708304_1709281 or NZ_AP017367_1_235786_234854

GDP-L-colitose biosynthesis
1. GDP-mannose 4,6-hydro-lyase (GDP-4-dehydro-6-deoxy-D-mannose-forming) (rxn00642_c0), EC 4.2.1.47
   GDP-mannose => H2O + GDP-4-dehydro-D-rhamnose  (cytosol)
   Genes: NZ_AP017367_1_1519522_1520499 or NZ_AP017367_1_1708304_1709281 or NZ_AP017367_1_235786_234854

GDP-mycosamine biosynthesis
1. GDP-mannose 4,6-hydro-lyase (GDP-4-dehydro-6-deoxy-D-mannose-forming) (rxn00642_c0), EC 4.2.1.47
   GDP-mannose => H2O + GDP-4-dehydro-D-rhamnose  (cytosol)
   Genes: NZ_AP017367_1_1519522_1520499 or NZ_AP017367_1_1708304_1709281 or NZ_AP017367_1_235786_234854

PWY-8225
1. GDP-mannose 4,6-hydro-lyase (GDP-4-dehydro-6-deoxy-D-mannose-forming) (rxn00642_c0), EC 4.2.1.47
   GDP-mannose => H2O + GDP-4-dehydro-D-rhamnose  (cytosol)
   Genes: NZ_AP017367_1_1519522_1520499 or NZ_AP017367_1_1708304_1709281 or NZ_AP017367_1_235786_234854

homoglutathione biosynthesis
1. L-Glutamate:L-cysteine gamma-ligase (ADP-forming) (rxn00646_c0), EC 6.3.2.2
   ATP + L-Glutamate + L-Cysteine => Phosphate + H+ + ADP + gamma-Glutamylcysteine  (cytosol)
   Genes: NZ_AP017367_1_1462575_1463756

ergothioneine biosynthesis I (bacteria)
1. L-Glutamate:L-cysteine gamma-ligase (ADP-forming) (rxn00646_c0), EC 6.3.2.2
   ATP + L-Glutamate + L-Cysteine => Phosphate + H+ + ADP + gamma-Glutamylcysteine  (cytosol)
   Genes: NZ_AP017367_1_1462575_1463756

L-cysteine degradation III
1. L-Cysteine:2-oxoglutarate aminotransferase (rxn00647_c0), EC 2.6.1.1
   2-Oxoglutarate + L-Cysteine <=> L-Glutamate + Mercaptopyruvate  (cytosol)
   Genes: NZ_AP017367_1_1030362_1029211 or NZ_AP017367_1_2435402_2436535

L-cysteine biosynthesis VIII (Thermococcus kodakarensis)
1. O3-acetyl-L-serine:hydrogen-sulfide 2-amino-2-carboxyethyltransferase (rxn00649_c0), EC 2.5.1.47
   O-Acetyl-L-serine + H2S => Acetate + L-Cysteine  (cytosol)
   Genes: NZ_AP017367_1_1041820_1042749

L-cysteine biosynthesis IX (Trichomonas vaginalis)
1. O3-acetyl-L-serine:hydrogen-sulfide 2-amino-2-carboxyethyltransferase (rxn00649_c0), EC 2.5.1.47
   O-Acetyl-L-serine + H2S => Acetate + L-Cysteine  (cytosol)
   Genes: NZ_AP017367_1_1041820_1042749
2. 3-Phospho-D-glycerate:NAD+ 2-oxidoreductase (rxn01101_c0), EC 1.1.1.95
   3-Phosphoglycerate + NAD <=> H+ + NADH + 3-Phosphonooxypyruvate  (cytosol)
   Genes: NZ_AP017367_1_3996775_3995195